Ubiquinone and other terpenoid-quinone biosynthesis in an organism or community that the file does not name
Subsystem of bifermentans_gapfilled_from_cdiff_metabolomics_qc (Massachusetts-Host-Microbiome-Center/nmr-cdiff), a genome-scale metabolic model of an organism or community that the file does not name. It holds 4 reactions.
The model file names no subsystems; reactions are grouped by the subsystem or pathway that their identifiers have in BiGG, VMH, KEGG or MetaCyc, so a group may be only a fragment of its pathway.

- S-Adenosyl-L-methionine + 2-Octaprenyl-6-methoxy-1,4-benzoquinone -> S-Adenosyl-homocysteine + H+ + 2-Octaprenyl-3-methyl-6-methoxy-1,4-benzoquinone in the cytosol. rxn03397_c0 (EC 2.1.1.201), no gene assigned.
- 2-Oxoglutarate + L-Tyrosine <-> L-Glutamate + p-hydroxyphenylpyruvate in the cytosol. L-Tyrosine:2-oxoglutarate aminotransferase (EC 2.6.1.1, 2.6.1.5, 2.6.1.57), no gene assigned.
- S-Adenosyl-L-methionine + Demethylphylloquinone -> S-Adenosyl-homocysteine + H+ + Vitamin K1 in the cytosol. rxn04674 (EC 2.1.1.163), no gene assigned.
- 2-Oxoglutarate + L-Tyrosine -> L-Glutamate + p-hydroxyphenylpyruvate in the cytosol. L-Tyrosine:2-oxoglutarate aminotransferase (EC 2.6.1.1, 2.6.1.5, 2.6.1.57), no gene assigned.